De Novo Triacylglycerol Biosynthesis TG(18:3(6Z,9Z,12Z)/20:4(5Z,8Z,11Z,14Z)/18:3(6Z,9Z,12Z)) (SMP0137798)

Organism: Mus musculus
Category: Metabolite Pathway / Metabolic

Description
A triglyceride (TG, triacylglycerol, TAG, or triacylglyceride) is an ester derived from glycerol and three fatty acids. Triglycerides are the main constituents of body fat in humans and other animals, as well as vegetable fat. They are also present in the blood to enable the bidirectional transference of adipose fat and blood glucose from the liver, and are a major component of human skin oils. (Wikipedia) De novo biosynthesis of triglycerides is also known as the phosphatidic acid pathway, and it is mainly associated with the liver and adipose tissue. All membrane-localized enzymes are coloured dark green in the image. First, dihydroxyacetone phosphate (or glycerone phosphate) from glycolysis is used by the cytosolic enzyme glycerol-3-phosphate dehydrogenase [NAD(+)] to synthesize sn-glycerol 3-phosphate. Second, the mitochondrial outer membrane enzyme glycerol-3-phosphate acyltransferase esterifies an acyl-group to the sn-1 position of sn-glycerol 3-phosphate to form 1-acyl-sn-glycerol 3-phosphate (lysophosphatidic acid or LPA). The next three steps are localized to the endoplasmic reticulum membrane. The enzyme 1-acyl-sn-glycerol-3-phosphate acyltransferase converts LPA into phosphatidic acid (1,2-diacyl-sn-glycerol 3-phosphate) by esterifying an acyl-group to the sn-2 position of the glycerol backbone. Next, magnesium-dependent phosphatidate phosphatase catalyzes the conversion of phosphatidic acid into diacylglycerol. Last, the enzyme diacylglycerol O-acyltransferase synthesizes triacylglycerol from diacylglycerol and a fatty acyl-CoA.

Reactions among these elements
1. Dihydroxyacetone phosphate + NADH => Glycerol 3-phosphate + NAD; catalysed by Glycerol-3-phosphate dehydrogenase [NAD(+)], cytoplasmic (Gpd1)
2. γ-Linolenoyl-CoA + Glycerol 3-phosphate => Coenzyme A + LysoPA(18:3(6Z,9Z,12Z)/0:0); catalysed by Glycerol-3-phosphate acyltransferase (Gpam)
3. LysoPA(18:3(6Z,9Z,12Z)/0:0) + Arachidonyl-CoA => Coenzyme A + PA(18:3(6Z,9Z,12Z)/20:4(5Z,8Z,11Z,14Z)); catalysed by 1-Acyl-sn-glycerol-3-phosphate acyltransferase (Agpat2)
4. PA(18:3(6Z,9Z,12Z)/20:4(5Z,8Z,11Z,14Z)) + Water => DG(18:3(6Z,9Z,12Z)/20:4(5Z,8Z,11Z,14Z)/0:0) + Phosphate; catalysed by Phosphatidate phosphatase (Lpin1)
5. DG(18:3(6Z,9Z,12Z)/20:4(5Z,8Z,11Z,14Z)/0:0) + γ-Linolenoyl-CoA => TG(18:3(6Z,9Z,12Z)/20:4(5Z,8Z,11Z,14Z)/18:3(6Z,9Z,12Z)) + Coenzyme A; catalysed by Diacylglycerol O-acyltransferase

Proteins
Glycerol-3-phosphate dehydrogenase [NAD(+)], cytoplasmic (Gpd1, P13707); Glycerol-3-phosphate dehydrogenase [NAD(+)], cytoplasmic (Gpd1, Q5DTS5); Glycerol-3-phosphate acyltransferase; 1-acyl-sn-glycerol-3-phosphate acyltransferase

Genes in the diagram
Gpam, Agpat1, Lpin1, Dgat1

Metabolites
Arachidonyl-CoA; Coenzyme A; DG(18:3(6Z,9Z,12Z)/20:4(5Z,8Z,11Z,14Z)/0:0); Dihydroxyacetone phosphate; Glycerol 3-phosphate; Hydrogen Ion; LysoPA(18:3(6Z,9Z,12Z)/0:0); NAD; NADH; PA(18:3(6Z,9Z,12Z)/20:4(5Z,8Z,11Z,14Z)); Phosphate; TG(18:3(6Z,9Z,12Z)/20:4(5Z,8Z,11Z,14Z)/18:3(6Z,9Z,12Z)); Water; γ-Linolenoyl-CoA

References
PMID 3027100, PMID 3755721, PMID 3015943, PMID 1721057, PMID 16682971, PMID 16141072, PMID 9299423, PMID 14656967, PMID 15367102, PMID 11792863, PMID 11138012, PMID 9789033